AGORA2 Escherichia coli KTE181: Exchange/demand reaction
Organism: Escherichia coli KTE181
581 reactions and 116 genes.

- ATP + H2O => ADP + H+ + phosphate in the cytosol. Demand for ATP, Cytosolic, no gene assigned.
- => DNA replication in the cytosol. DNA replication, encoded by (WP_000155898.1 or A139_RS09950 or WP_000918827.1) and A139_RS10170 and A139_RS06645 and A139_RS05530 and (A139_RS04875 or A139_RS19700 or WP_000290833.1 or A139_RS24525 or WP_001530080.1) and unknown gene and A139_RS23870 and unknown gene and (WP_000072065.1 or A139_RS06655) and A139_RS13610 and A139_RS02140 and (WP_000059111.1 or A139_RS06640) and A139_RS06115 and unknown gene and (WP_001281251.1 or A139_RS14425) and A139_RS21445 and unknown genes and (WP_001309471.1 or A139_RS20060) and A139_RS00540 and A139_RS10120 and unknown gene.
- => Protein biosynthesis in the cytosol. Protein biosynthesis, encoded by A139_RS07430 and A139_RS12260 and unknown gene and A139_RS02910 and A139_RS00260 and A139_RS22180 and A139_RS17575 and (A139_RS05525 or A139_RS01430) and A139_RS23860 and A139_RS06635 and A139_RS08720 and A139_RS16820 and unknown gene and A139_RS13120 and A139_RS05280 and (WP_000004443.1 or A139_RS08925) and A139_RS15015 and A139_RS03930 and A139_RS17975 and A139_RS09175 and unknown gene and A139_RS08890 and A139_RS04185 and A139_RS12650 and A139_RS05270 and A139_RS17565 and A139_RS08875 and A139_RS08780 and A139_RS08800 and (A139_RS04545 or A139_RS11250) and A139_RS02215 and A139_RS08870 and A139_RS08845 and A139_RS08725 and unknown gene and A139_RS08880 and A139_RS08840 and A139_RS17560 and A139_RS08775 and A139_RS08765 and A139_RS07435 and A139_RS04200 and A139_RS08835 and A139_RS09180 and A139_RS09955 and A139_RS07040 and A139_RS09370 and A139_RS08785 and A139_RS08770 and A139_RS17570 and A139_RS08760 and (A139_RS08865 or A139_RS01435) and A139_RS08790 and A139_RS08815 and A139_RS08820 and A139_RS08810 and A139_RS09375 and A139_RS13665 and A139_RS09475 and A139_RS08805 and A139_RS04190 and A139_RS21500 and A139_RS08755 and A139_RS02120 and A139_RS16770 and A139_RS22355 and A139_RS07035 and A139_RS08535 and A139_RS08830 and A139_RS02900 and A139_RS08795 and A139_RS17580 and A139_RS12635 and A139_RS05275 and A139_RS08825 and A139_RS08855 and A139_RS08850.
- => RNA transcription in the cytosol. RNA transcription, encoded by (WP_001031055.1 or A139_RS09455) and (WP_000239730.1 or A139_RS06630) and A139_RS12645 and A139_RS13965 and A139_RS10000 and A139_RS08885 and (A139_RS09945 or WP_000437371.1) and A139_RS05265 and unknown gene and A139_RS12855 and unknown genes and A139_RS05260.
Boundary reactions, cytosol, leaves the system: 4-Hydroxy-benzyl alcohol; 5-deoxyribose; 5-Methylthio-D-ribose; S-Adenosyl-4-methylthio-2-oxobutanoate; glycolaldehyde; Hydroquinone; Sodium; Biotin; 5-Deoxyadenosine; glycine betaine; KDO(2)-lipid IV(A) with laurate; [ThiS protein].
Boundary reactions, cytosol, both ways: 4,5-dihydroxy-2,3-pentanedione; Produced biomass; 5,6-Dimethylbenzimidazole; Sulfur; Thiocarboxy-[ThiS protein].
Boundary reactions, extracellular space, both ways: 1,5-Diaminopentane; 1-hydroxy S-ibuprofen; 1-hydroxy S-ibuprofen-glucuronide; 1-OH-midazolam-glucuronide; 1-OH-midazolam; 2-Dehydro-3-deoxy-D-gluconate; 2-Demethylmenaquinone 8; 2-hydroxy-atorvastatin-acid / ortho-hydroxy-atorvastatin acid; 2-hydroxy-atorvastatin-acyl-glucuronide; 2-hydroxy-atorvastatin-lactone / ortho-hydroxy-atorvastatin lactone; 2-hydroxy-atorvastatin-lactone-glucuronide; 2-hydroxy-S-ibuprofen; 2-hydroxy S-ibuprofen-glucuronide; 2-Oxobutanoate; 2-Hydroxycarbamazepine; 2-Hydroxy Carbamazepine Glucuronide; 2-Hydroxymetronidazole; 2-Hydroxymetronidazole Glucuronide; (3,4-dihydroxyphenyl)acetate; L-dopa; 3-hydroxy S-ibuprofen; 3-hydroxy S-ibuprofen-glucuronide; 3-Hydroxyphenylacetate; 3-methoxy-acetaminophen; 3-Hydroxycarbamazepine; 3-Hydroxy Carbamazepine Glucuronide; 3-Hydroxydesloratadine; 3-Hydroxydesloratadine Glucuronide; 3-Hydroxy N-Desethylamiodarone (3-Hydroxy_MDEA) (M8); 3-Hydroxy N-Desethylamiodarone Glucuronide (3-Hydroxy_MDEA_Glc) (M15); 3-Hydroxymorphinan; 3-Hydroxymorphinan O-Glucuronide; 4-Aminobutanoate; 4-Aminobenzoate; 4-Dehydroxytempol; 4-Dehydroxytempol 1-O-Glucuronide; 4-OH-midazolam-glucuronide; 4-Hydroxydiclofenac; 4-Hydroxydiclofenac Glucuronide; 4-Hydroxybenzyl Ketoprofen; 4-Hydroxybenzyl Ketoprofen Glucuronide; 4-Hydroxy Levamisole (M1); 4-Hydroxy Levamisole Glucuronide; 4-Hydroxymethamphetamine; 4-Hydroxymethamphetamine Glucuronide; 4-Hydroxypropanolol; 4-Hydroxypropranolol Glucuronide; 4-Hydroxytriazolam; 4-Hydroxy Triazolam Glucuronide; 4-Hydroxyvoriconazole; 4-Hydroxyvoriconazole Glucuronide; 4-OH-midazolam; 5-Aminosalicylic Acid (Mesalamine); 5-Fluorouracil; 5-Methyltetrahydrofolate; 5-Hydroxy-Sulfapyridine; 5-Hydroxy-Sulfapyridine-O-Glucuronide; 5-hydroxy-fluvastatin; 5-hydroxy-fluvastatin-glucuronide; 6-beta-OH-gliclazide; 6-beta-OH-gliclazide-glucuronide; 6-hydroxy-fluvastatin; 6-hydroxy-fluvastatin-glucuronide; 7-Aminoclonazepam; 7-beta-OH-gliclazide; 7-beta-OH-gliclazide-glucuronide; 7-Dehydrochenodeoxycholate; 3alpha,12alpha-Dihydroxy-7-oxo-5beta-cholanate; 7-hydroxy-Efavirenz; 7-hydroxy-Efavirenz Glucuronide; 8,14-Dihydroxyefavirenz; 8,14-Dihydroxyefavirenz Glucuronide; 8-hydroxy-Efavirenz; 8-hydroxy-Efavirenz Glucuronide; chenodeoxycholate; L-cysteate(1-); N-Hydroxylated Phenacetin; N-Hydroxylated Phenacetin Glucuronide; R-6-Hydroxywarfarin; R-6-Hydroxywarfarin Glucuronate; R-7-Hydroxywarfarin; R-7-Hydroxy Warfarin Glucuronate; R-8-Hydroxywarfarin; R-8-Hydroxywarfarin Glucuronate; S-4-Hydroxywarfarin; S-4-Hydroxywarfarin Glucuronate; S-6-Hydroxywarfarin; S-6-Hydroxywarfarin Glucuronate; Acetate; N-Acetyl-5-Aminosalicylic Acid; Acetyl 4-Aminobenzoylglycine; Acetyl 4-Aminobenzoylglycine Glucuronide; Acetoacetate; Acetaldehyde; N-acetyl-D-glucosamine; N-Acetylisoniazid; acetaminophen/ paracetamol; Acetaminophen Glucuronide; Acetaminophen glucuronide; Adenosine; Adenosylcobalamin; 2-Oxoglutarate; D-alanine; L-alanine; L-alanyl-L-aspartate; L-alanyl-L-glutamine; L-alanyl-L-glutamate; L-alanylglycine; L-alanyl-L-histidine; L-alanyl-L-leucine; L-alanyl-L-threonine; Allantoin; 4-Hydroxyalprazolam; 4-Hydroxyalprazolam Glucuronide; Alpha-Hydroxyalprazolam; Alpha-Hydroxyalprazolam Glucuronide; Desmethylalfentanil (AM14); Desmethylalfentanil Glucuronide (AM14 Glucuronide); AM1c (cyclosporine); AM1c-glucuronide (cyclosporine); N-(4-Hydroxyphenyl)Propanamide (AM5); N-(4-Hydroxyphenyl)Propanamide Glucuronide (AM5 Glucuronide); Desmethylnoralfentanil (AM6); Desmethylnoralfentanil Glucuronide (AM6 Glucuronide); Amiodarone; Carboxylamiodarone (M12); Carboxylamiodarone Glucuronide (M19); Amiodarone Glucuronide (M16); 4-Aminobenzoylglycine; 4-Aminobenzoylglycine Glucuronide; Oxidation Product Of M3 M6; Amantadine M6 Glucuronide; 7-Amino Nitrozepam; L-arabinose; Arbutin; L-arginine; L-asparagine; arsenite; arsenate; L-aspartate; atorvastatin-acid; atorvastatin-acyl-glucuronide / G2; atorvastatin-ether-glucuronide -G1; atorvastatin-lactone; atorvastatin-lactone-ether-glucuronide / G3; (Bis-(P-Hydroxyphenyl)-Pyridyl-2-Methane; Bis-(P-Hydroxy-Phenyl)-Pyridyl-2-Methane Glucuronide; BILR 355; BILR M10; BILR M12.
Boundary reactions, extracellular space, both ways: BILR M14; BILR M15; BILR M16; BILR M7; Bosentan; Bosentan Glucuronide; Biotin; Butyrate; butanesulfonate; benzoate; Benzoic Acid Glucuronide; Benzamide; calcium(2+); S-carboxy ibuprofen; S-carboxy ibuprofen glucuronide; Cob(I)alamin; Cob(II)alamin; Carbamazepine; Carbamazepine Glucuronide; Cadmium; CD6168; CD6168 Glucuronide; L-cysteinylglycine; Chloramphenicol; Chloramphenicol 3-Glucuronide; Choline; Cholate; Citrate; Chloride; Celecoxib; Carboxycelecoxib; Carboxycelecoxib Glucuronide; Celecoxib Glucuronide; Clopidogrel Carboxylic Acid; Clopidogrel Acyl-Beta-D-Glucuronide; Carbon dioxide; Co2+; L-Carnitine; cerivastatin-M1; cerivastatin-M23; cytosine; crotonobetaine; Cu2+; cerivastatin-M1-glucuronide; cerivastatin-M23-glucuronide; Cyanate; Cytidine; Clonazepam; Deaminated Amiodarone (M5); Deaminated Amiodarone Glucuronide (M14); 2-deoxyadenosine; Diclofenac; Diclofenac Acyl Glucuronide; deoxycholic acid; Deoxycytidine; Di-N-Desethylamiodarone (DDEA); Di-N-Desethylamiodarone Glucuronide Conjugate (DDEA_Glc); Desmethylastemizole; Desmethylastemozole Glucuronide; Gemcitabine; 2,2-Difluorodeoxyuridine; glycochenodeoxycholate; Deoxyguanosine; 5,6-Dihydro-5-fluorouracil; 2,3-dihydroxicinnamic acid; 3-(2,3-Dihydroxyphenyl)propanoate; Digoxin; Digoxin 16-Glucuronide; Deoxyinosine; Deleobuvir; Deleobuvir Glucuronide; Dimethylamine; Dimethyl sulfide; Dimethyl sulfoxide; 5-O-Desmethyl Donepezil; 6-O-Desmethyldonepezil; Donepezil Metabolite M11; Donepezil Metabolite M12; Donepezil Metabolite M13; Donepezil Metabolite M14; Donepezil Metabolite M9; Etravarine Dihydroxylated (M4, M5, M6); Etravarine Dihydroxylated Glucuronide; Dihydroxyvoriconazole; Dihydroxyvoriconazole Glucuronide; Dopamine; 2-deoxy-D-ribose; Deoxyuridine; Dextrorphan; Dextrorphan O-Glucuronide; Efavirenz; Efavirenz Glucuronide; Eltrombopag; Eltrombopag Glucuronide (M2); Eltrombopag M3 (Glucuronide Conjugate); Eltrombopag M4 (Glucuronide Conjugate); Estradiol c; 17beta-estradiol 3-glucosiduronic acid; Estriol c; 16-Glucuronide-estriol; Estrone cytosol; estrone 3-glucosiduronic acid; Ethanolamine; ethanesulfonate; Ethanol; Ezetimibe; Ezetimibe Glucuronide; formaldehyde; 5-Fluorocytosine; Fe2+; Fe3+; Ferrichrome; Folate; Formate; D-Fructose; D-Fructuronate; L-Fucose 1-phosphate; Fumarate; fluvastatin; fluvstatin-glucuronide; des-isopropyl-dihydro-fluvastatin-tetranor; des-isopropyl-dihydro-fluvastatin-tetranor-glucuronide; D-Glucose 6-phosphate; D-Galactose; D-Galactarate; D-Galactonate; galactitol; D-Galacturonate; D-Glucosamine; gamma-butyrobetaine; glycocholate; glucuronide-conjugate of 3-methoxy-acetaminophen; D-glucose; D-gluconate; D-glucarate(2-); D-glucuronate; L-glutamine; Galantamine; Galantamine Glucuronide; L-glutamate; Glycine; Glycyl-L-asparagine; Glycyl-L-aspartate; glycine betaine; Glycerol; Glycerol 3-phosphate; Gly-Cys; Glycyl-L-glutamine; Glycyl-L-glutamate; Glycylleucine.
Boundary reactions, extracellular space, both ways: Glycyl-L-methionine; Glycylphenylalanine; Glycylproline; Glycyl-L-tyrosine; Gemfibrozil; Gemfibrozil 1-O-Beta-Glucuronide; Gemfibrozil M1 (4-Ring Hydroxylated Metabolite); Gemfibrozil M2 (Benzyl Alcohol Metabolite); Gemfibrozil M3 (Benzoic Acid Metabolite); M3 Glucuronide; M2 Glucuronide; M1 Glucuronide; Guanosine; glucuronide-thiomethyl-acetaminophen conjugate; proton; Hydrogen; Water; Hexadecanoate (n-C16:0); hexanesulfonate; Hg2+; L-histidine; Hesperetin; Hesperetin 3,7-Diglucuronide; Hesperetin 3-O-Glucuronide (Aglycone Of Hesperidin); Hesperetin 3-O-Sulfate; Hesperetin 3-O-Glucuronide 7-Sulfate; Hesperetin 7-O-Glucuronide (Aglycone Of Hesperidin); Hesperetin 7-O-Sulfate; Hesperetin 7-O-Glucuronide 3-Sulfate; Hypoxanthine; ibuprofen-S; ibuprofen acyl glucuronide; L-Idonate; L-isoleucine; Indomethacin; Indomethacin Glucuronide; indole-3-acetate; Indole; Inosine; Indinavir; Indanyl Glucuronide M1; Isethionic acid; Isoniazid; Isosorbide 5-Mononitrate; Isosorbide 5-Mononitrate 2-Beta-D-Glucuronide; potassium; Ketoprofen (2-(3-Benzoylphenyl)Propionic Acid); Ketoprofen Glucuronide; D-lactate; L-lactate; Lactulose; Lactose; L-leucine; Losartan-E3174/ losartan-M6; Losartan; Losartan-N1-glucuronide; Losartan-M4 (glucuronide derivative); Losartan-N2-glucuronide / Losartan-M7; L-lysine; L-malate; Maltose; Maltohexaose; maltotriose; D-Mannose; D-Mannose 6-phosphate; mannotriose (beta-1,4); Midazolam; Midazolam Glucuronide; Midazolam-Glucuronide; Melibiose; methanol; D-Methionine; L-methionine; L-methionyl-L-alanine; L-methionine-R-sulfoxide; L-Methionine Sulfoxide; magnesium; Misonidazole; Misonidazole Glucuronide; Mn2+; D-Mannitol; 3-(n-Morpholino)Propanesulfonic Acid; Menaquinone 7; Menaquinone 8; Morphine; Morphine 3-Glucuronide; Morphine 6-Glucuronide; methanesulfonate; Metronidazole; Metronidazole Beta-D-Glucuronide; Sodium; Nicotinate; Nicotinamide; Nitrosochloramphenicol; Ammonium; NMN; Nitrite; Nitrate; Nisoldipine (M5); Nisoldipine (M5) Glucuronide; Norverapamil; Norverapamil Glucuronide; Nitrazepam, Benzalin, Neozepam; O2; octadecanoate (n-C18:0); O-Desmethylepigalantamine; O-Desmethylepigalantamine Glucuronide; O-Desmethylgalantamine; O-Desmethylgalantamine Glucuronide; Etravarine Monohydroxylated (M1, M2, M3); Etravarine Monohydroxylated Glucuronide (M7); P-Hydroxyphenobarbital; Phenobarbital O-Glucuronide; Ornithine; oxalate(2-); phenylacetate; Lead; p-Cresol; L-phenylalanine; Protoheme; p-hydroxyphenylpropionic acid; 3-(3-Hydroxyphenyl)Propionate Glucuronide; Phenacetin Glucuronide; hydrogenphosphate; Pimelate; (R)-Pantothenate; Propionate; Diphosphate; Phenylpropanoate; L-proline; Probenecid; Probenecid Acyl Beta-D-Glucuronide; Prontosil; Prontosil Glucuronide; Propranolol; Propranolol Glucuronide; Paroxetine Mi; Paroxetine Mii; Paroxetine Mii Glucuronide; Paroxetine Mi Glucuronide; Putrescine; pitavastatin; pitavastatin-glucuronide; pravastatin; pravastatin glucuronide; Pyridoxamine; Pyridoxal; Pyridoxine; R406; Lactam N-Glucuronide Of R406.
Boundary reactions, extracellular space, both ways: R529; Glucuronide R529; R788 (Fostamatinib); Regorafenib; regorafenib-N-ß-glucuronide; Repaglinide; Repaglinide Acyl-Beta-D-Glucuronide; D-ribose; Riboflavin; L-Rhamnose; SKF 104557 (N-Despropyl Ropinirole); SKF 104557 Carbamyl Glucuronide; SKF 96990; SKF 96990 Glucuronide; Hydroxy Ropinirole; SKF 89124 Glucuronide; rosuvastatin; rosuvastatin-glucuronide; Salicin; Sb-611855 (Intermediate Of M3); Sb_Y (Intermediate Of M4); D-glucitol; SCH 488128; SCH 57871; SCH 57871 Glucuronide; selenate; selenite; D-serine; L-serine; Nw 1689 (N-Dealkylated Safinamide); Nw 1689 Acyl Glucuronide; Sulfathiazole; Sulfathiazole Glucuronide; Siroheme; simvastatin-acyl-glucuronide; 2-Sulfamoylacetylphenol; 2-Sulfamoylacetylphenol Glucuronide; simvastatin dihydroxy acid form; SN-38; SN38 glucuronide; sulfate; Spermidine; Sulfinpyrazone; Sulfinpyrazone Glucuronide; Sulfinpyrazone Sulfone; Sulfinpyrazone Sulfone Glucuronide; Sitagliptin; Sitagliptin M3 (Ether Glucuronide Conjugate Of A Hydroxylated Derivative); Sitagliptin M4 (N-Carbomyl Glucuronide Conjugate); Succinate; Sucrose; sulfoacetate; D-Tagaturonate; N-(2-Methyl-3-Chlorophenyl)-Anthranilic Acid; Taurine; taurocholate; taurochenodeoxycholate; Taurodeoxycholic acid; Troglitazone; Troglitazone Glucuronide; 5,6,7,8-Tetrahydrofolate; Thiamin; L-threonine; thiomethyl-sulphoxide-conjugate-acetaminophen; Thymidine; Tolfenamic Acid; Tolfenamic Acid 1A; Tolfenamic Acid 1B; Tolfenamic Acid 1X; Tolfenamic Acid 2; Tolfenamic Acid 2A; Tolfenamic Acid 3; Tolfenamic Acid 4; N-(2-Hydroxymethyl-3-Chlorophenyl)-Anthranilic Acid; N-(2-Hydroxymethyl-3-Chloro-4-Hydroxyphenyl)-Anthranilic Acid; N-(2-Formyl-3-Chlorophenyl) Anthranilic Acid; N-(2-Methyl-3- Chloro-4-Hydroxyphenyl)-Anthranilic Acid; Tolfenamic Acid M4A; N-(2-Methyl-3-Chloro-5-Hydroxyphenyl)-Anthranilic Acid; Tolfenamic Acid M5A; Tolfenamic Acid M5B; N-(2-Carboxy-3-Chlorophenyl)-Anthranilic Acid; N-(2-Methyl-3-Chloro-4-Metoxyphenyl)-Anthranilic Acid; Telmisartan; Telmisartan Glucuronide; trimethylamine; thiomethyl-conjugate-acetaminophen; Trimethylamine N-oxide; Tolcapone; Tolcapone N-Acetyl Amino Metabolite; Tolcapone N-Acetyl Amino Glucuronide; Tolcapone Amine Derivative; Tolcapone Amine Glucuronide; Tolcapone 3-Beta-D-Glucuronide; Tempol 1-O-Glucuronide And 4-O-Glucoside; Tempol 4-O-Glucoside; Tempol 4-O-Glucuronide; Tempol Hydroxylamine; Trehalose; L-tryptophan; thiomethyl-sulphoxide-acetaminophen-glucuronide; thiosulfate(2-); tetradecanoate (n-C14:0); L-tyrosine; uracil; Uridine; L-valine; Xanthine; aldehydo-D-xylose; Zinc.